One subsystem of EMBL GEMs Coprococcus comes ATCC 27758, a genome-scale metabolic model of Coprococcus comes ATCC 27758: 4 reactions and 1 gene.
The model file names no subsystems; reactions are grouped by the subsystem or pathway that their identifiers have in BiGG, VMH, KEGG or MetaCyc, so a group may be only a fragment of its pathway.

1. 2 Methylprop 2 enoyl CoA  2 Methylbut 2 enoyl CoA, EC 4.2.1.17
   H2O + Trans-2-Methylbut-2-enoyl-CoA ⇌ (S)-3-Hydroxy-2-methylbutyryl-CoA  (cytosol)

2. 3 hydroxyacyl CoA dehydrogenase  2 Methylacetoacetyl CoA, EC 1.1.1.35
   NAD+ + (S)-3-Hydroxy-2-methylbutyryl-CoA ⇌ H+ + NADH + 2-Methyl-3-acetoacetyl-CoA  (cytosol)

3. 2-Methylacetyl-CoA thiolase, EC 2.3.1.9
   CoA + 2-Methyl-3-acetoacetyl-CoA → Acetyl-CoA + Propanoyl-CoA  (cytosol)
   Genes: WP_008371922.1

4. 2-oxoisovalerate dehydrogenase (acylating; 3-methyl-2-oxopentanoate), EC 1.2.1.25
   (S)-3-Methyl-2-oxopentanoate + CoA + NAD+ → CO2 + NADH + 2-Methylbutanoyl-CoA  (cytosol)

Subsystem: Valine, leucine and isoleucine degradation